One subsystem of TRUNC_070 (petemeng/metagenomics-best-practices), a genome-scale metabolic model of an organism or community that the file does not name: 7 reactions and 2 genes.

1. L-cystathionine cysteine-lyase (deaminating; 2-oxobutanoate-forming), EC 4.4.1.1, 4.4.1.28
   H2O + Cystathionine → NH3 + 2-Oxobutyrate + L-Cysteine  (cytosol)
   Genes: TRUNC_070__k141_12914_21 or TRUNC_070__k141_21507_10

2. L-Cysteine hydrogen-sulfide-lyase (deaminating; pyruvate-forming), EC 4.4.1.1, 4.4.1.28
   H2O + L-Cysteine → Pyruvate + H+ + NH3 + H2S  (cytosol)
   Genes: TRUNC_070__k141_12914_21 or TRUNC_070__k141_21507_10
   KEGG R00782; MetaNetX MNXR96994

3. L-Cystine L-Cysteine-lyase (deaminating), EC 4.4.1.1, 4.4.1.28
   H2O + L-Cystine ⇌ Pyruvate + NH3 + Thiocysteine  (cytosol)
   Genes: TRUNC_070__k141_12914_21 or TRUNC_070__k141_21507_10
   KEGG R02408; MetaNetX MNXR96943

4. Selenomethionine methanethiol-lyase (deaminating), EC 4.4.1.1, 4.4.1.28
   H2O + Selenomethionine ⇌ NH3 + 2-Oxobutyrate + Methaneselenol  (cytosol)
   Genes: TRUNC_070__k141_12914_21 or TRUNC_070__k141_21507_10
   KEGG R04770; MetaNetX MNXR109104

5. Selenocystathionine Lysteine-lyase (deaminating), EC 4.4.1.1, 4.4.1.28
   H2O + Selenocystathionine ⇌ NH3 + 2-Oxobutyrate + Selenocysteine  (cytosol)
   Genes: TRUNC_070__k141_12914_21 or TRUNC_070__k141_21507_10
   KEGG R04930; MetaNetX MNXR104315

6. 2-Aminobut-2-enoate aminohydrolase (spontaneous), EC 4.4.1.1, 4.4.1.28
   H2O + 2-Aminobut-2-enoate → NH3 + 2-Oxobutyrate  (cytosol)
   Genes: TRUNC_070__k141_12914_21 or TRUNC_070__k141_21507_10
   KEGG R08637; MetaNetX MNXR112157

7. 2-iminopropanoate deaminase, EC 3.5.99.10
   H2O + 2-iminiopropanoate → Pyruvate + NH3  (cytosol)

Subsystem: L-cysteine degradation II